Model Exported from COBRA Toolbox (emilpaulitz/PCM): oxylipin metabolism
Organism: an organism or community that the file does not name
7 reactions and 7 genes.

1. 13-lipoperoxidase, EC 1.13.11.12
   O2, oxygen [chloroplast] + [FA0101] FA 18:3(9Z,12Z,15Z) [chloroplastMembrane] + 0.381215 prot_G00092 [chloroplast] => [FA0200] FA 18:3;O2 [(9Z,11E,15Z)-(13S)-Hydroperoxyoctadeca-9,11,15-trienoate] [chloroplastMembrane]
   Genes: ATTsu_0_1G60300

2. Allene oxide synthase, EC 4.2.1.92
   [FA0200] FA 18:3;O2 [(9Z,11E,15Z)-(13S)-Hydroperoxyoctadeca-9,11,15-trienoate] [chloroplastMembrane] + 0.0118838 prot_G00240 [chloroplast] => [FA0200] FA 18:4;O [(9Z)-(13S)-12,13-Epoxyoctadeca-9,11,15-trienoate] [chloroplastMembrane] + H2O, water [chloroplast]
   Genes: ATTsu_0_1G22150

3. Allene oxide cyclase, EC 5.3.99.6
   [FA0200] FA 18:4;O [(9Z)-(13S)-12,13-Epoxyoctadeca-9,11,15-trienoate] [chloroplastMembrane] + 0.0862074 prot_G00705 [chloroplast] => [FA0201] FA 18:4;O [(15Z)-12-Oxophyto-10,15-dienoate] [chloroplastMembrane]
   Genes: ATTsu_0_3G34760

4. Allene oxide cyclase, EC 5.3.99.6
   [FA0200] FA 18:4;O [(9Z)-(13S)-12,13-Epoxyoctadeca-9,11,15-trienoate] [chloroplastMembrane] + 0.0854074 prot_G00685 [chloroplast] => [FA0201] FA 18:4;O [(15Z)-12-Oxophyto-10,15-dienoate] [chloroplastMembrane]
   Genes: ATTsu_0_3G34770

5. Allene oxide cyclase, EC 5.3.99.6
   [FA0200] FA 18:4;O [(9Z)-(13S)-12,13-Epoxyoctadeca-9,11,15-trienoate] [chloroplastMembrane] + 0.0878963 prot_G00693 [chloroplast] => [FA0201] FA 18:4;O [(15Z)-12-Oxophyto-10,15-dienoate] [chloroplastMembrane]
   Genes: ATTsu_0_3G34780

6. Allene oxide synthase, EC 4.2.1.92
   [FA0200] FA 18:3;O2 [(9Z,11E,15Z)-(13S)-Hydroperoxyoctadeca-9,11,15-trienoate] [chloroplastMembrane] + 0.02522 prot_G01287 [chloroplast] => [FA0200] FA 18:4;O [(9Z)-(13S)-12,13-Epoxyoctadeca-9,11,15-trienoate] [chloroplastMembrane] + H2O, water [chloroplast]
   Genes: ATTsu_0_5G42030

7. 13-lipoperoxidase, EC 1.13.11.12
   O2, oxygen [chloroplast] + [FA0101] FA 18:3(9Z,12Z,15Z) [chloroplastMembrane] + 0.372266 prot_G00785 [chloroplast] => [FA0200] FA 18:3;O2 [(9Z,11E,15Z)-(13S)-Hydroperoxyoctadeca-9,11,15-trienoate] [chloroplastMembrane]
   Genes: ATTsu_0_3G41300